Exchange and demand reactions in Escherichia coli str. K-12 substr. MG1655
Subsystem of m9-EX_sbt__D_e:10.0-EX_arg__L_e:10.0Context_Model (extrevaro/e-merlin), a genome-scale metabolic model of Escherichia coli str. K-12 substr. MG1655. It holds 37 reactions.

Boundary reactions, extracellular space, both ways: CO2; Co2+; D-Glucose; Reduced glutathione; H+; H2O; Potassium; Copper; Adenine; L-Methionine; Magnesium; L-Arginine; Manganese; Molybdate; Ammonium; Calcium; Cob(I)alamin; Nickel; Chloride; Phosphate; Zinc; D-Sorbitol; Sulfate; Fe2+; Iron (Fe3+).

Boundary reactions, extracellular space, leaves the system: Glycine; Glycolate C2H3O3; Hydrogen sulfide; 5-Methylthio-D-ribose; Acetate; Agmatine; Methanol; Cys Gly C5H10N2O3S; Succinate; Ethanol; Urea CH4N2O; Formate.